Histidine metabolism in Bacillus cereus BAG2X1 3
Subsystem of AGORA2 Bacillus cereus BAG2X1 3, a genome-scale metabolic model of Bacillus cereus BAG2X1 3, version 2.01. It holds 19 reactions and 33 genes.

1. 4-imidazolone-5-propanoate:oxygen oxidoreductase (4IDZLOR)
   Hydrogen peroxide + Hydantoin-5-propionate <-> 4-Imidazolone-5-propanoate + Water + O2  (cytosol)
   Genes: WP_000944855.1

2. Imidazolonepropionase (IZPN), EC 3.5.2.7
   4-Imidazolone-5-propanoate + Water -> N-Formimidoyl-L-glutamate + proton  (cytosol)
   Genes: (ICY_RS08070 or WP_000887526.1) or (ICY_RS22455 or WP_000711587.1)

3. formimidoylglutamase (FGLU), EC 3.5.3.8
   N-Formimidoyl-L-glutamate + Water + proton -> Formamide + L-glutamate  (cytosol)
   Genes: ICY_RS08075 or ICY_RS21795

4. Histidinol-phosphate aminotransferase (EC 2.6.1.9) (HSTPTr)
   2-Oxoglutarate + L-Histidinol phosphate <-> L-glutamate + 3-(Imidazol-4-yl)-2-oxopropyl phosphate  (cytosol)
   Genes: 1053181.3.2128_9.peg or 1053181.3.3253_9.peg

5. ATP phosphoribosyltransferase (ATPPRT), EC 2.4.2.17
   ATP + 5-Phospho-alpha-D-ribose 1-diphosphate -> Diphosphate + 1-(5-Phosphoribosyl)-ATP  (cytosol)
   Genes: 1053181.3.3367_1.peg or 1053181.3.3368_2.peg

6. phosphoribosyl-ATP pyrophosphatase (PRATPP), EC 3.6.1.31
   Water + 1-(5-Phosphoribosyl)-ATP -> proton + Diphosphate + 1-(5-Phosphoribosyl)-AMP  (cytosol)
   Genes: 1053181.3.3360_4.peg

7. phosphoribosyl-AMP cyclohydrolase (PRAMPC), EC 3.5.4.19
   Water + 1-(5-Phosphoribosyl)-AMP -> 1-(5-Phosphoribosyl)-5-[(5-phosphoribosylamino)methylideneamino]imidazole-4-carboxamide  (cytosol)
   Genes: 1053181.3.3361_5.peg

8. 1-(5-phosphoribosyl)-5-[(5-phosphoribosylamino)methylideneamino)imidazole-4-carboxamide isomerase (PRMICI), EC 5.3.1.16
   1-(5-Phosphoribosyl)-5-[(5-phosphoribosylamino)methylideneamino]imidazole-4-carboxamide <-> 5-[(5-phospho-1-deoxyribulos-1-ylamino)methylideneamino]-1-(5-phosphoribosyl)imidazole-4-carboxamide  (cytosol)
   Genes: 1053181.3.3363_6.peg

9. Imidazole-glycerol-3-phosphate synthase (IG3PS), EC 2.4.2.-
   L-glutamine + 5-[(5-phospho-1-deoxyribulos-1-ylamino)methylideneamino]-1-(5-phosphoribosyl)imidazole-4-carboxamide -> 5-Amino-1-(5-Phospho-D-ribosyl)imidazole-4-carboxamide + D-erythro-1-(Imidazol-4-yl)glycerol 3-phosphate + L-glutamate + proton  (cytosol)
   Genes: 1053181.3.3364_7.peg

10. imidazoleglycerol-phosphate dehydratase (IGPDH), EC 4.2.1.19
   D-erythro-1-(Imidazol-4-yl)glycerol 3-phosphate -> Water + 3-(Imidazol-4-yl)-2-oxopropyl phosphate  (cytosol)
   Genes: 1053181.3.3365_8.peg

11. histidinol-phosphatase (HISTP), EC 3.1.3.15
   Water + L-Histidinol phosphate -> L-Histidinol + hydrogenphosphate  (cytosol)
   Genes: 1053181.3.2679_14.peg or 1053181.3.3359_11.peg

12. histidinol dehydrogenase (HISTD), EC 1.1.1.23
   Water + L-Histidinol + 2 Nicotinamide adenine dinucleotide -> 3 proton + L-histidine + 2 Nicotinamide adenine dinucleotide - reduced  (cytosol)
   Genes: 1053181.3.3366_15.peg

13. Histidase (HISD), EC 4.3.1.3
   L-histidine -> Ammonium + Urocanate  (cytosol)
   Genes: WP_000631855.1 or ICY_RS08060

14. Urocanase (URCN), EC 4.2.1.49
   Water + Urocanate -> 4-Imidazolone-5-propanoate  (cytosol)
   Genes: WP_000416704.1 or ICY_RS08065

15. L-histidinol:NAD+ oxidoreductase (HISTDOX)
   L-Histidinol + Nicotinamide adenine dinucleotide <-> proton + L-Histidinal + Nicotinamide adenine dinucleotide - reduced  (cytosol)
   Genes: (ICY_RS16520 or WP_000409122.1) or (ICY_RS16520 or WP_000409122.1)

16. L-histidinal:NAD+ oxidoreductase (HISTLOX)
   Water + L-Histidinal + Nicotinamide adenine dinucleotide -> 2 proton + L-histidine + Nicotinamide adenine dinucleotide - reduced  (cytosol)
   Genes: (ICY_RS16520 or WP_000409122.1) or (WP_000409122.1 or ICY_RS16520)

17. Imidazole Acetaldeyde Dehydrogenase (IMACTD), EC 1.2.1.3
   Water + imidazole-4-acetaldehyde + Nicotinamide adenine dinucleotide -> 2 proton + imidazol-4-ylacetate + Nicotinamide adenine dinucleotide - reduced  (cytosol)
   Genes: ICY_RS08555 or WP_000716464.1 or ICY_RS17155 or WP_001210430.1 or WP_000116811.1 or ICY_RS09505

18. iad[c] amidohydrolase (INHINDH), EC 3.5.1.4
   Water + Indole-3-acetamide -> indole-3-acetate + Ammonium  (cytosol)
   Genes: ICY_RS06225

19. N-Formyl-L-aspartate amidohydrolase (NFASPAH)
   Water + N-Formyl-L-aspartate <-> L-aspartate + Formate  (cytosol)
   Genes: ICY_RS13100

Genes: WP_000944855.1, 1053181.3.3367_1.peg, 1053181.3.3368_2.peg, ICY_RS08075, ICY_RS21795, WP_000631855.1, ICY_RS08060, 1053181.3.3366_15.peg, ICY_RS16520, WP_000409122.1, 1053181.3.2679_14.peg, 1053181.3.3359_11.peg, 1053181.3.2128_9.peg, 1053181.3.3253_9.peg, 1053181.3.3364_7.peg, 1053181.3.3365_8.peg, ICY_RS08555, WP_000716464.1, ICY_RS17155, WP_001210430.1, WP_000116811.1, ICY_RS09505, ICY_RS06225, ICY_RS08070, WP_000887526.1, ICY_RS22455, WP_000711587.1, ICY_RS13100, 1053181.3.3361_5.peg, 1053181.3.3360_4.peg, 1053181.3.3363_6.peg, WP_000416704.1, ICY_RS08065